One subsystem of Clostridium_18 (cgj-tang/MAMBO_MCMC_run), a genome-scale metabolic model of Clostridium novyi NT: 31 reactions and 16 genes.
The model file names no subsystems; reactions are grouped by the subsystem or pathway that their identifiers have in BiGG, VMH, KEGG or MetaCyc, so a group may be only a fragment of its pathway.

1. ATP:cob(I)yrinic acid-a,c-diamide Cobeta-adenosyltransferase, EC 2.5.1.17
   ATP + H+ + Cob(I)yrinate diamide <=> Triphosphate + Adenosyl cobyrinate diamide  (cytosol_0)
   Genes: fig|386415.7.peg.1880

2. ATP:cobinamide Cobeta-adenosyltransferase, EC 2.5.1.17
   ATP + H+ + Cobinamide <=> Triphosphate + Adenosyl cobinamide  (cytosol_0)
   Genes: fig|386415.7.peg.1880

3. Adenosyl cobinamide kinase, EC 2.7.1.156
   ATP + Adenosyl cobinamide <=> ADP + H+ + Adenosyl cobinamide phosphate  (cytosol_0)
   Genes: fig|386415.7.peg.1183

4. adenosylcobyric acid:(R)-1-aminopropan-2-yl phosphate ligase, EC 6.3.1.10
   ATP + (R)-1-Aminopropan-2-yl phosphate + Adenosylcobyric acid <=> ADP + Phosphate + H+ + Adenosyl cobinamide phosphate  (cytosol_0)
   Genes: fig|386415.7.peg.1187

5. Adenosyl cobinamide phosphate guanyltransferase, EC 2.7.7.62
   GTP + Adenosyl cobinamide phosphate <=> PPi + H+ + Adenosylcobinamide-GDP  (cytosol_0)
   Genes: fig|386415.7.peg.1183

6. Adenosylcobalamin 5'-phosphate synthase, EC 2.7.8.26
   alpha-Ribazole + Adenosylcobinamide-GDP <=> H+ + GMP + Calomide  (cytosol_0)
   Genes: fig|386415.7.peg.1184

7. rxn04413, EC 2.7.1.156
   GTP + Adenosyl cobinamide <=> GDP + H+ + Adenosyl cobinamide phosphate  (cytosol_0)
   Genes: fig|386415.7.peg.1183

8. adenosylcobyric acid:(R)-1-aminopropan-2-ol ligase (ADP-forming), EC 6.3.1.10
   ATP + 1-Aminopropan-2-ol + Adenosylcobyric acid <=> ADP + Phosphate + H+ + Adenosyl cobinamide  (cytosol_0)
   Genes: fig|386415.7.peg.1187

9. adenosylcobyric acid synthase (glutamine-hydrolysing), EC 6.3.5.10
   4 H2O + 4 ATP + 4 L-Glutamine + Adenosyl cobyrinate diamide <=> 4 ADP + 4 Phosphate + 4 L-Glutamate + 4 H+ + Adenosylcobyric acid  (cytosol_0)
   Genes: fig|386415.7.peg.1186

10. L-Glutamate:tRNA(Glu) ligase (AMP-forming), EC 6.1.1.17, 6.1.1.24
   ATP + L-Glutamate + tRNA-Glu => PPi + AMP + H+ + L-Glutamyl-tRNA-Glu  (cytosol_0)
   Genes: fig|386415.7.peg.721

11. L glutamate semialdehyde NADP oxidoreductaseL glutamyl tRNAGlu forming, EC 1.2.1.70
   NADPH + H+ + L-Glutamyl-tRNA-Glu <=> NADP + L-Glutamate1-semialdehyde + tRNA-Glu  (cytosol_0)
   Genes: fig|386415.7.peg.1800

12. cobyrinate L glutamine amido ligase ADP forming, EC 6.3.5.11
   2 H2O + 2 ATP + 2 L-Glutamine + Cobyrinate <=> 2 ADP + 2 Phosphate + 2 L-Glutamate + 2 H+ + Cob(II)yrinate diamide  (cytosol_0)
   Genes: fig|386415.7.peg.1852

13. 5 aminolevulinate hydro lyase adding 5 aminolevulinate and cyclizing porphobilinogen forming, EC 4.2.1.24
   2 5-Aminolevulinate => 2 H2O + H+ + Porphobilinogen  (cytosol_0)
   Genes: fig|386415.7.peg.1796

14. porphobilinogen 4 2 carboxyethyl 3 carboxymethylpyrrol 2 ylmethyltransferase hydrolysing, EC 2.5.1.61, 4.3.1.8
   H2O + 4 Porphobilinogen => 4 NH3 + Hydroxymethylbilane  (cytosol_0)
   Genes: fig|386415.7.peg.1798

15. Hydroxymethylbilane hydro-lyase(cyclizing), EC 4.2.1.75
   Hydroxymethylbilane <=> H2O + UroporphyrinogenIII  (cytosol_0)
   Genes: fig|386415.7.peg.1797

16. L-threonine-O-3-phosphate carboxy-lyase, EC 4.1.1.81
   H+ + L-Threonine phosphate <=> CO2 + (R)-1-Aminopropan-2-yl phosphate  (cytosol_0)
   Genes: fig|386415.7.peg.1188

17. Coproporphyrinogen:oxygen oxidoreductase(decarboxylating), EC 1.3.3.3
   O2 + 2 H+ + CoproporphyrinogenIII <=> 2 H2O + 2 CO2 + ProtoporphyrinogenIX  (cytosol_0)
   Genes: fig|386415.7.peg.1599

18. Nicotinate nucleotide dimethylbenzimidazole phospho D ribosyltransferase, EC 2.4.2.21
   Nicotinate ribonucleotide + Dimethylbenzimidazole <=> H+ + Niacin + alpha-Ribazole 5'-phosphate  (cytosol_0)
   Genes: fig|386415.7.peg.1182

19. alpha-ribazole 5-phosphate phosphatase, EC 3.1.3.73
   H2O + alpha-Ribazole 5'-phosphate => Phosphate + alpha-Ribazole  (cytosol_0)
   Genes: fig|386415.7.peg.1185

20. Uroporphyrinogen-III carboxy-lyase, EC 4.1.1.37
   4 CO2 + CoproporphyrinogenIII => 4 H+ + UroporphyrinogenIII  (cytosol_0)
   Genes: unknown gene

21. ATP L threonine O phosphotransferase, EC 2.7.1.-, 2.7.1.177
   ADP + H+ + L-Threonine phosphate => ATP + L-Threonine  (cytosol_0)
   Genes: unknown gene

22. protoheme ferro lyase protoporphyrin forming, EC 4.99.1.1
   Heme + 2 H+ => Protoporphyrin + Fe2+  (cytosol_0)
   Genes: unknown gene

23. Protoporphyrinogen-IX:oxygen oxidoreductase, EC 1.3.3.4
   6 H2O + 2 Protoporphyrin => 3 O2 + 2 ProtoporphyrinogenIX  (cytosol_0)
   Genes: unknown gene

24. S-Adenosyl-L-methionine:uroporphyrin-III C-methyltransferase, EC 4.99.1.4
   Sirohydrochlorin + Fe2+ => 2 H+ + Siroheme  (cytosol_0)
   Genes: unknown gene

25. precorrin-8X methylmutase, EC 5.4.1.2, 5.4.99.60
   Cobyrinate => 2 H+ + Cobalt-precorrin 8  (cytosol_0)
   Genes: unknown gene

26. cob(II)yrinic acid-a,c-diamide:FMN oxidoreductase, EC 1.16.8.1
   FMN + 3 H+ + 2 Cob(I)yrinate diamide => FMNH2 + 2 Cob(II)yrinate diamide  (cytosol_0)
   Genes: unknown gene

27. cobalt-precorrin-4 methyltransferase, EC 2.1.1.133
   S-Adenosyl-homocysteine + H+ + Cobalt-precorrin 5 => S-Adenosyl-L-methionine + Cobalt-precorrin 4  (cytosol_0)
   Genes: unknown gene

28. precorrin-3B C17-methyltransferase, EC 2.1.1.131
   S-Adenosyl-homocysteine + Cobalt-precorrin 4 => S-Adenosyl-L-methionine + Cobalt-precorrin 3  (cytosol_0)
   Genes: unknown gene

29. precorrin-6A reductase, EC 1.3.1.54
   NADP + Cobalt-precorrin 6B => NADPH + H+ + Cobalt-precorrin 6  (cytosol_0)
   Genes: unknown gene

30. S-Adenosyl-L-methionine:uroporphyrin-III C-methyltransferase, EC 1.3.1.76
   NAD + Precorrin 2 => NADH + 2 H+ + Sirohydrochlorin  (cytosol_0)
   Genes: unknown gene

31. sirohydrochlorin cobalt-lyase, EC 4.99.1.3
   Co2+ + Sirohydrochlorin <=> 2 H+ + Cobalt-precorrin 2  (cytosol_0)
   Genes: fig|386415.7.peg.2077

Subsystem: Porphyrin and chlorophyll metabolism